AGORA2 Catenibacterium mitsuokai DSM 15897: Citric acid cycle
Organism: Catenibacterium mitsuokai DSM 15897
6 reactions and 6 genes.

- Citrate <-> cis-Aconitate + H2O in the cytosol. aconitase (half-reaction A, Citrate hydro-lyase) (EC 4.2.1.3), encoded by 451640.5.peg.2147.
- cis-Aconitate + H2O <-> Isocitrate in the cytosol. aconitase (half-reaction B, Isocitrate hydro-lyase) (EC 4.2.1.3), encoded by 451640.5.peg.2147.
- Isocitrate + NAD+ <-> 2-Oxoglutarate + CO2 + NADH in the cytosol. isocitrate dehydrogenase NAD (EC 1.1.1.41), encoded by 451640.5.2146_8.peg.
- Fumarate + H2O <-> L-malate in the cytosol. Fumarase (EC 4.2.1.2), encoded by 451640.5.1407.peg or 451640.5.1408.peg.
- Citrate + CoA + H+ <-> Acetyl-CoA + H2O + Oxaloacetate in the cytosol. Oxaloacetate synthase, reversible (EC 2.3.3.1, 2.3.3.3, 4.1.3.7), encoded by 451640.5.2136.peg.
- ATP + Oxaloacetate -> ADP + CO2 + Phosphoenolpyruvate in the cytosol. phosphoenolpyruvate carboxykinase (EC 4.1.1.49), encoded by 451640.5.306_20.peg.